One subsystem of 1380767.3 (emmamglass/Bacterial_Pathogens_GENRE_Database), a genome-scale metabolic model of Campylobacter jejuni subsp. jejuni 00-2426: 8 reactions and 16 genes.
The model file names no subsystems; reactions are grouped by the subsystem or pathway that their identifiers have in BiGG, VMH, KEGG or MetaCyc, so a group may be only a fragment of its pathway.
Identifiers like cju:C8J_0734 are KEGG genes, often of other species, which seem to stand in for this genome's matching genes.

reaction | equation | compartment | EC | gene rule | PMID
ethylnitronate:oxygen 2-oxidoreductase (nitrite-forming) | Ethylnitronate + FMNH2 + O2 + H+ <=> FMN + Acetaldehyde + H2O + Nitrite | cytosol | 1.13.12.16 | cje:Cj1270c | -
nitrite:acceptor oxidoreductase | Nitrite + A + H2O <=> Nitrate + AH2 | cytosol | 1.7.99.4 | cju:C8J_0734 or sun:SUN_0302 or cje:Cj0780 | -
Nitrous-Oxide:Ferricytochrome-C Oxidoreductase | 2 NO + AH2 <=> Nitrous oxide + H2O + A | cytosol | 1.7.2.5 | bwe:BcerKBAB4_0538 or pphr:APZ00_11670 | -
ammonium-hydroxide:NADP+ oxidoreductase | 3 NADH + 4 H+ + Nitrite => 3 NAD + NH4OH + H2O | cytosol | 1.7.1.4 | splu:LK06_009210 or aprs:BI364_15200 | -
ammonia:ferricytochrome-c oxidoreductase | 2 H2O + NH3 + 6 Cytochrome c3+ <=> 7 H+ + Nitrite + 6 Cytochrome c2+ | cytosol | 1.7.2.2 | cje:Cj1357c or cju:C8J_1276 | -
Nitrile aminohydrolase | R-CN + 2 H2O <=> NH3 + Carboxylic acid | cytosol | 3.5.5.1, 3.5.5.2, 3.5.5.5 | cji:CJSA_0999 | -
ATP:carbamate phosphotransferase | Carbamate + ATP <=> ADP + Carbamoylphosphate | cytosol | 2.7.2.2 | cje:Cj1494c or haxi:HAALTHF_04080n or cjej:N564_00263 | -
reduced ferredoxin:dinitrogen oxidoreductase (ATP-hydrolysing) | N2 + 16 H2O + 16 ATP + 8 Reducedferredoxin <=> 16 ADP + 16 Phosphate + 2 NH3 + 6 H+ + 8 Oxidizedferredoxin + H2 | cytosol | 1.18.6.1 | ctyk:CTK_C16040 or mae:Maeo_0506 | -

Subsystem: Nitrogen metabolism